Lreu_merged_gapfiled (Lactobacillus_reuteri_MM41A_GEM): Valine, leucine and isoleucine degradation
Organism: Limosilactobacillus reuteri
3 reactions and 4 genes.
The model file names no subsystems; reactions are grouped by the subsystem or pathway that their identifiers have in BiGG, VMH, KEGG or MetaCyc, so a group may be only a fragment of its pathway.

- 4-Methyl-2-oxopentanoate + Coenzyme A + Nicotinamide adenine dinucleotide → CO2 + Isovaleryl-CoA + Nicotinamide adenine dinucleotide - reduced in the cytosol. 2-oxoisovalerate dehydrogenase (acylating; 4-methyl-2-oxopentaoate) (EC 1.2.1.-, 1.2.1.25), encoded by MBLCLPDI_00715 and MBLCLPDI_00714 and MBLCLPDI_00713 and MBLCLPDI_00716. Rhea 25177, 25178; KEGG R01651; MetaNetX MNXR102172. Closed in the default model.
- 3-Methyl-2-oxobutanoate + Coenzyme A + Nicotinamide adenine dinucleotide → CO2 + Isobutyryl-CoA + Nicotinamide adenine dinucleotide - reduced in the cytosol. 2-oxoisovalerate dehydrogenase (acylating; 3-methyl-2-oxobutanoate) (EC 1.2.1.25), encoded by MBLCLPDI_00715 and MBLCLPDI_00714 and MBLCLPDI_00713 and MBLCLPDI_00716. Rhea 13997, 13998; KEGG R01210; MetaNetX MNXR102173. Closed in the default model.
- (S)-3-Methyl-2-oxopentanoate + Coenzyme A + Nicotinamide adenine dinucleotide → 2-Methylbutanoyl-CoA + CO2 + Nicotinamide adenine dinucleotide - reduced in the cytosol. 2-oxoisovalerate dehydrogenase (acylating; 3-methyl-2-oxopentanoate) (EC 1.2.1.-, 1.2.1.25), encoded by MBLCLPDI_00715 and MBLCLPDI_00714 and MBLCLPDI_00713 and MBLCLPDI_00716. Rhea 30907, 30908; MetaNetX MNXR102174. Closed in the default model.